One subsystem of Path2Models BMID000000140736, a genome-scale metabolic model of Sphingobium chlorophenolicum L-1: 3 reactions and 5 genes.
The model assigns no subsystems; reactions are grouped by the KEGG pathway of their KEGG reaction, so a group may be only a fragment of its pathway. Arrows are two-way because the pipeline did not curate directions.

1. 1-hydroxymethylnaphthalene:NAD+ oxidoreductase, EC 1.1.1.1
   H(+) + NADH(2-) + 1-naphthaldehyde ⇌ (1-naphthyl)methanol + NAD(+)  (intracellular)
   Genes: Sphch_0890 or Sphch_3486 or Sphch_3840 or Sphch_4197
   KEGG R06917

2. (2-naphthyl)methanol:NAD+ oxidoreductase, EC 1.1.1.1, 1.1.1.90
   H(+) + NADH(2-) + 2-naphthaldehyde ⇌ (2-naphthyl)methanol + NAD(+)  (intracellular)
   Genes: Sphch_0890 or Sphch_3486 or Sphch_3840 or Sphch_4197
   KEGG R06927

3. salicylaldehyde:NAD+ oxidoreductase, EC 1.2.1.-, 1.2.1.65
   2 H(+) + NADH(2-) + salicylate ⇌ salicylaldehyde + H2O + NAD(+)  (intracellular)
   Genes: MetaCyc_GJJA_3963_MONOMER
   KEGG R02941

Subsystem: Naphthalene degradation